Arginine and proline metabolism in Escherichia coli str. K-12 substr. MG1655
Subsystem of Escherichia coli str. K-12 substr. MG1655after shrinking model's content (Porthmeus/MeMoMe), a genome-scale metabolic model of Escherichia coli str. K-12 substr. MG1655. It holds 4 reactions and 8 genes.

1. acetylornithine transaminase, EC 2.6.1.11
   N(2)-acetyl-L-ornithine + 2-Oxoglutarate <-> 2-acetamido-5-oxopentanoate + L-glutamate(1-)  (cytoplasm)
   Genes: 511145.12.peg.1358 or 511145.12.peg.1820 or 511145.12.peg.2754 or 511145.12.peg.3453

2. ornithine transacetylase, EC 2.3.1.35
   N(2)-acetyl-L-ornithine + L-glutamate(1-) <-> N-acetyl-L-glutamate(2-) + Ornithine  (cytoplasm)
   Genes: 511145.12.peg.4078

3. acetylglutamate kinase, EC 2.7.2.8
   N-acetyl-L-glutamate(2-) + ATP -> N-acetyl-L-gamma-glutamyl phosphate(3-) + ADP  (cytoplasm)
   Genes: 511145.12.peg.4080

4. Carbamate kinase
   ATP + CO2 + Ammonium -> ADP + Carbamoyl phosphate + 2 H+  (cytoplasm)
   Genes: 511145.12.peg.330 or 511145.12.peg.542